One subsystem of filtered-Reactions.tbl (DriesClose/Validation-PaRMMoSaHN), a genome-scale metabolic model of an organism or community that the file does not name: 3 reactions and 2 genes.

1. ATP:L-glutamate 5-phosphotransferase, EC 2.7.2.11
   ATP + L-Glutamate <=> ADP + L-Glutamyl 5-phosphate  (cytosol)
   Genes: BCPNCO_16630
   KEGG R00239; MetaNetX MNXR100277

2. L-glutamate-5-semialdehyde:NADP+ 5-oxidoreductase (phosphorylating), EC 1.2.1.41
   H+ + NADPH + L-Glutamyl 5-phosphate => Phosphate + NADP + L-Glutamate5-semialdehyde  (cytosol)
   Genes: BCPNCO_16635
   KEGG R03313; MetaNetX MNXR99896

3. (S)-4-Amino-5-oxopentanoate:NADP+ 5-oxidoreductase, EC 1.2.1.41
   NADPH + L-Glutamyl 1-phosphate => Phosphate + NADP + L-Glutamate1-semialdehyde  (cytosol)
   Genes: BCPNCO_16635

Genes: BCPNCO_16630, BCPNCO_16635

Subsystem: L-ornithine biosynthesis II